# De Novo Triacylglycerol Biosynthesis TG(20:1(11Z)/22:2(13Z,16Z)/20:4(5Z,8Z,11Z,14Z)) (PW173459)

Organism: Rattus norvegicus
Category: Metabolic
Propagated by homology from PW023731

## Summary
A triglyceride (TG, triacylglycerol, TAG, or triacylglyceride) is an ester derived from glycerol and three fatty acids. Triglycerides are the main constituents of body fat in humans and other animals, as well as vegetable fat. They are also present in the blood to enable the bidirectional transference of adipose fat and blood glucose from the liver, and are a major component of human skin oils. (Wikipedia) De novo biosynthesis of triglycerides is also known as the phosphatidic acid pathway, and it is mainly associated with the liver and adipose tissue. All membrane-localized enzymes are coloured dark green in the image. First, dihydroxyacetone phosphate (or glycerone phosphate) from glycolysis is used by the cytosolic enzyme glycerol-3-phosphate dehydrogenase [NAD(+)] to synthesize sn-glycerol 3-phosphate. Second, the mitochondrial outer membrane enzyme glycerol-3-phosphate acyltransferase esterifies an acyl-group to the sn-1 position of sn-glycerol 3-phosphate to form 1-acyl-sn-glycerol 3-phosphate (lysophosphatidic acid or LPA). The next three steps are localized to the endoplasmic reticulum membrane. The enzyme 1-acyl-sn-glycerol-3-phosphate acyltransferase converts LPA into phosphatidic acid (1,2-diacyl-sn-glycerol 3-phosphate) by esterifying an acyl-group to the sn-2 position of the glycerol backbone. Next, magnesium-dependent phosphatidate phosphatase catalyzes the conversion of phosphatidic acid into diacylglycerol. Last, the enzyme diacylglycerol O-acyltransferase synthesizes triacylglycerol from diacylglycerol and a fatty acyl-CoA.

## Proteins
Glycerol-3-phosphate dehydrogenase [NAD(+)], cytoplasmic (Gpd1, Q5I0F4)

## Metabolites
Arachidonyl-CoA; Coenzyme A; DG(20:1(11Z)/22:2(13Z,16Z)/0:0); Dihydroxyacetone phosphate; Docosadienoyl-CoA; Glycerol 3-phosphate; Gondoyl-CoA; Hydrogen Ion; LysoPA(20:1(11Z)/0:0); NAD; NADH; PA(20:1(11Z)/22:2(13Z,16Z)); Phosphate; TG(20:1(11Z)/22:2(13Z,16Z)/20:4(5Z,8Z,11Z,14Z)); Water

## Reactions among these elements
1. Dihydroxyacetone phosphate + NADH => Glycerol 3-phosphate + NAD; catalyst: Glycerol-3-phosphate dehydrogenase [NAD(+)], cytoplasmic
2. Gondoyl-CoA + Glycerol 3-phosphate => Coenzyme A + LysoPA(20:1(11Z)/0:0); catalyst: Glycerol-3-phosphate acyltransferase (Gpat2)
3. LysoPA(20:1(11Z)/0:0) + Docosadienoyl-CoA => Coenzyme A + PA(20:1(11Z)/22:2(13Z,16Z)); catalyst: 1-Acyl-sn-glycerol-3-phosphate acyltransferase
4. PA(20:1(11Z)/22:2(13Z,16Z)) + Water => DG(20:1(11Z)/22:2(13Z,16Z)/0:0) + Phosphate; catalyst: Phosphatidate phosphatase
5. DG(20:1(11Z)/22:2(13Z,16Z)/0:0) + Arachidonyl-CoA => TG(20:1(11Z)/22:2(13Z,16Z)/20:4(5Z,8Z,11Z,14Z)) + Coenzyme A; catalyst: Diacylglycerol O-acyltransferase